AGORA2 Enterococcus faecium UAA210: Reactions with no subsystem
Organism: Enterococcus faecium UAA210
6 reactions and 6 genes.

reaction | equation | compartment | EC | gene rule | PMID
ATP synthase (four protons for one ATP) | ADP [cytosol] + 4 H+ [extracellular space] + phosphate [cytosol] => ATP [cytosol] + H2O [cytosol] + 3 H+ [cytosol] | several | 3.6.3.14 | unknown gene and UE9_RS13845 and unknown gene and UE9_RS13825 and UE9_RS13830 and UE9_RS13840 and unknown genes and UE9_RS13835 | -
frdo | Reduced ferredoxin + NADP+ => Oxidized ferredoxin + H+ + NADPH | cytosol | 1.18.1.2 | - | -
NADH dehydrogenase (menaquinone-8 & 0 protons) | H+ + Menaquinone 8 + NADH => Menaquinol 8 + NAD+ | cytosol | 1.6.5.3 | UE9_RS05935 | -
NADH dehydrogenase (ubiquinone-8 ) | H+ + NADH + Ubiquinone-8 => NAD+ + Ubiquinol-8 | cytosol | 1.6.5.3 | UE9_RS05935 | -
NADH dehydrogenase (demethylmenaquinone-8 & 0 protons) | 2-Demethylmenaquinone 8 + H+ + NADH => 2-Demethylmenaquinol 8 + NAD+ | cytosol | 1.6.5.3 | UE9_RS05935 | -
bio1 | 0.0079397 10-Formyltetrahydrofolate + 0.0079397 2-Demethylmenaquinone 8 + 0.0079397 5-Methyltetrahydrofolate + 0.0079397 acyl carrier protein + 0.0018061 Peptidoglycan polymer (n subunits) + 0.0079397 Adenosylcobalamin + 0.0018061 Anteisoheptadecanoyllipoteichoic acid (n=24), linked, unsubstituted + 0.0018061 Anteisoheptadecanoyllipoteichoic acid (n=24), linked, N-acetyl-D-glucosamine + 0.0018061 Anteisoheptadecanoyllipoteichoic acid (n=24), linked, D-alanine substituted + 0.0018061 Anteisoheptadecanoyllipoteichoic acid (n=24), linked, glucose substituted + 0.26756 L-alanine + 0.0079397 S-Adenosyl-L-methionine + 0.1934 L-arginine + 0.14833 L-asparagine + 0.14833 L-aspartate + 41.2914 ATP + 0.0079397 calcium(2+) + 0.0079397 Chloride + 0.0085871 cardiolipin (tetraoctadecanoyl, n-C18:0) + 0.0085871 cardiolipin (14-methyl-hexadecanoyl, anteiso-C17) + 0.0085871 cardiolipin (15-methyl-hexadecanoyl, iso-C17) + 0.0079397 CoA + 0.0079397 Co2+ + 0.026124 CTP + 0.0079397 Cu2+ + 0.056954 L-cysteine + 0.016556 dATP + 0.010321 dCTP + 0.010321 dGTP + DNA replication + 0.016556 dTTP + 0.0079397 FAD + 0.0079397 Fe2+ + 0.0079397 Fe3+ + 0.261 L-glutamine + 0.261 L-glutamate + 0.40933 Glycine + 0.0018061 glycerol teichoic acid (n=45), linked, unsubstituted + 0.0018061 glycerol teichoic acid (n=45), linked, D-ala substituted + 0.0018061 glycerol teichoic acid (n=45), linked, glucose substituted + 0.0079397 Reduced glutathione + 0.042403 GTP + 41.257 H+ + 0.081948 L-histidine + 0.0018061 Isoheptadecanoyllipoteichoic acid (n=24), linked, unsubstituted + 0.0018061 Isoheptadecanoyllipoteichoic acid (n=24), linked, N-acetyl-D-glucosamine + 0.0018061 Isoheptadecanoyllipoteichoic acid (n=24), linked, D-alanine substituted + 0.0018061 Isoheptadecanoyllipoteichoic acid (n=24), linked, glucose substituted + 0.27043 L-isoleucine + 0.0079397 potassium + 0.34746 L-leucine + 0.3237 L-lysine + 0.1135 L-methionine + 0.0079397 magnesium + 0.0079397 Mn2+ + 0.0079397 Menaquinone 8 + 0.0079397 NAD+ + 0.0079397 NADP+ + 0.0085871 phosphatidylethanolamine (dioctadecanoyl, n-C18:0) + 0.0085871 Phosphatidylethanolamine (14-methyl-hexadecanoyl, anteiso-C17) + 0.0085871 Phosphatidylethanolamine (15-methyl-hexadecanoyl, iso-C17) + 0.0085871 Phosphatidylglycerol (dioctadecanoyl, n-C18:0) + 0.0085871 Phosphatidylglycerol (14-methyl-hexadecanoyl, anteiso-C17) + 0.0085871 Phosphatidylglycerol (15-methyl-hexadecanoyl, iso-C17) + 0.17619 L-phenylalanine + 0.0079397 Protoheme + 0.16103 L-proline + Protein biosynthesis + 0.0079397 Putrescine + 0.0079397 Pyridoxal 5-phosphate + 0.0079397 Ubiquinone-8 + 0.0079397 Riboflavin + RNA transcription + 0.21675 L-serine + 0.0079397 Siroheme + 0.0079397 sulfate + 0.0079397 Spermidine + 0.0018061 Stearoyllipoteichoic acid (n=24), linked, unsubstituted + 0.0018061 Stearoyllipoteichoic acid (n=24), linked, N-acetyl-D-glucosamine + 0.0018061 Stearoyllipoteichoic acid (n=24), linked, D-alanine substituted + 0.0018061 Stearoyllipoteichoic acid (n=24), linked, glucose substituted + 0.0018061 minor teichoic acid (acetylgalactosamine glucose phosphate, n=30) + 0.0079397 5,6,7,8-Tetrahydrofolate + 0.0079397 Thiamine diphosphate + 0.18684 L-threonine + 0.054496 L-tryptophan + 0.11104 L-tyrosine + 0.0018061 Undecaprenyl diphosphate + 0.001806 UDP-D-glucuronate + 0.028225 UTP + 0.30772 L-valine + 0.0079397 Zinc => 0.0072242 Peptidoglycan polymer (n-1 subunits) + 41.257 ADP + 0.0079397 apoprotein + Produced biomass + 0.0079397 Cobinamide + 0.0079397 5,6-Dimethylbenzimidazole + 45.354 H2O + 41.2491 phosphate + 0.1849 Diphosphate | cytosol | - | - | -